# Phenylalanine, tyrosine and tryptophan biosynthesis - Thermococcus sp. 4557
KEGG pathway the00400
Organism: Thermococcus sp. 4557 (Prokaryotes > Archaea > Methanobacteriota > Thermococcus)
The steps and any description are KEGG's general ones. This genome's genes are matched to them by orthology.
Class: Metabolism > Amino acid metabolism

Reactions:
* Phenylpyruvate <=> L-Phenylalanine. L-Phenylalanine + 2-Oxoglutarate <=> Phenylpyruvate + L-Glutamate (R00694, EC 2.6.1.1, 2.6.1.9). Catalysed by aspartate aminotransferase: GQS_09360; histidinol-phosphate aminotransferase: GQS_01540.
* 3-(4-Hydroxyphenyl)pyruvate <=> L-Tyrosine. L-Tyrosine + 2-Oxoglutarate <=> 3-(4-Hydroxyphenyl)pyruvate + L-Glutamate (R00734, EC 2.6.1.1, 2.6.1.9). Catalysed by aspartate aminotransferase: GQS_09360; histidinol-phosphate aminotransferase: GQS_01540.
